Chlorocyclohexane and chlorobenzene degradation in an organism that the file does not name
Subsystem of halo_keggmodel_20 (Halo-GEM), a genome-scale metabolic model of an organism that the file does not name. It holds 13 reactions and 7 genes.

1. Chloroacetic acid halidohydrolase, EC 3.8.1.2, 3.8.1.3
   H2O + Chloroacetic acid <=> Glycolate + Hydrochloric acid  (system)
   Genes: g3138 or g1974 or g1039 or g3003
   Note: Included by getKEGGModelFromOrganism (using HMMs)

2. rxn03691, EC 5.5.1.1
   3-Chloro-cis,cis-muconate <=> CO2 + Hydrochloric acid + Protoanemonin  (system)
   Genes: g1609
   Note: Included by getKEGGModelFromOrganism (using HMMs)

3. rxn06711
   2-Chloro-2,5-dihydro-5-oxofuran-2-acetate <=> Hydrochloric acid + cis-4-Carboxymethylenebut-2-en-4-olide  (system)
   Note: Included by getKEGGModelFromOrganism (using HMMs). Spontaneous reaction

4. rxn03779
   Hydrochloric acid + 1,2,4-Trichlorobenzene <=> 1,3,4,6-Tetrachloro-1,4-cyclohexadiene  (system)
   Note: Included by getKEGGModelFromOrganism (using HMMs). Spontaneous reaction

5. rxn03780
   2,4,5-Trichloro-2,5-cyclohexadiene-1-ol <=> Hydrochloric acid + 2,5-Dichlorophenol  (system)
   Note: Included by getKEGGModelFromOrganism (using HMMs). Spontaneous reaction

6. 4-Carboxymethylenebut-2-en-4-olide lactonohydrolase, EC 3.1.1.45
   H2O + cis-4-Carboxymethylenebut-2-en-4-olide <=> 2-Maleylacetate  (system)
   Genes: g3835
   Note: Included by getKEGGModelFromOrganism (using HMMs)

7. 4-carboxymethylenebut-2-en-4-olide lactonohydrolase, EC 3.1.1.45
   H2O + trans-4-Carboxymethylenebut-2-en-4-olide <=> 2-Maleylacetate  (system)
   Genes: g3835
   Note: Included by getKEGGModelFromOrganism (using HMMs)

8. Protoanemonin lactonohydrolase, EC 3.1.1.45
   H2O + Protoanemonin <=> cis-Acetylacrylate  (system)
   Genes: g3835
   Note: Included by getKEGGModelFromOrganism (using HMMs)

9. rxn03801, EC 3.1.1.45
   H2O + cis-2-Chloro-4-carboxymethylenebut-2-en-1,4-olide <=> 2-Chloromaleylacetate  (system)
   Genes: g3835
   Note: Included by getKEGGModelFromOrganism (using HMMs)

10. 4-carboxymethylenebut-2-en-4-olide lactonohydrolase, EC 3.1.1.45
   H2O + 2,5-Dichloro-carboxymethylenebut-2-en-4-olide <=> 2,5-Dichloro-4-oxohex-2-enedioate  (system)
   Genes: g3835
   Note: Included by getKEGGModelFromOrganism (using HMMs)

11. 2,3,5-trichlorodienelactone lactonohydrolase, EC 3.1.1.45
   H2O + 2,3,5-Trichlorodienelactone <=> 2,3,5-Trichloromaleylacetate  (system)
   Genes: g3835
   Note: Included by getKEGGModelFromOrganism (using HMMs)

12. phenol hydroxylase, EC 1.14.13.-
   NADH + Oxygen + H+ + Benzene <=> H2O + NAD+ + Phenol  (system)
   Genes: g3586
   Note: Included by getKEGGModelFromOrganism (using HMMs)

13. phenol hydroxylase, EC 1.14.13.-
   NADH + Oxygen + H+ + Phenol <=> H2O + NAD+ + Catechol  (system)
   Genes: g3586
   Note: Included by getKEGGModelFromOrganism (using HMMs)

Genes: g3835, g3138, g1974, g1039, g3003, g1609, g3586